One subsystem of iIT341 (SBRG/bigg_models), a genome-scale metabolic model of Helicobacter pylori 26695: 6 reactions and 6 genes.

1. Dihydrodipicolinate synthase
   L-Aspartate 4-semialdehyde + Pyruvate => H+ + 2 H2O + 2,3-Dihydrodipicolinate  (cytosol)
   Genes: HP1013

2. Dihydrodipicolinate reductase (NADPH), EC 1.3.1.26
   NADPH + 2,3-Dihydrodipicolinate + H+ => NADP+ + 2,3,4,5-Tetrahydrodipicolinate  (cytosol)
   Genes: HP0510

3. Succinyl-diaminopimelate desuccinylase, EC 3.5.1.18
   N-Succinyl-LL-2,6-diaminoheptanedioate + H2O => LL-2,6-Diaminoheptanedioate + Succinate  (cytosol)
   Genes: HP0212

4. Diaminopimelate epimerase, EC 5.1.1.7
   LL-2,6-Diaminoheptanedioate <=> meso-2,6-Diaminoheptanedioate  (cytosol)
   Genes: HP0566

5. Diaminopimelate decarboxylase, EC 4.1.1.20
   meso-2,6-Diaminoheptanedioate + H+ => CO2 + L-Lysine  (cytosol)
   Genes: HP0290

6. Succinyldiaminopimelate transaminase, EC 2.6.1.17
   2-Oxoglutarate + N-Succinyl-LL-2,6-diaminoheptanedioate <=> N-Succinyl-2-L-amino-6-oxoheptanedioate + L-Glutamate  (cytosol)
   Genes: HP0624

Genes: HP0290, HP0566, HP0510, HP1013, HP0212, HP0624

Subsystem: Lysine Biosynthesis